A KEGG organism pathway
Organism: Escherichia coli O139:H28 E24377A (ETEC) (Prokaryotes > Bacteria > Enterobacteria > Escherichia) (part 2 of 2)
The steps and any description are KEGG's general ones. This genome's genes are matched to them by orthology.

Reaction sequence 10:
3. 2-Oxo-3-hydroxy-4-phosphobutanoate <=> O-Phospho-4-hydroxy-L-threonine. O-Phospho-4-hydroxy-L-threonine + 2-Oxoglutarate <=> 2-Oxo-3-hydroxy-4-phosphobutanoate + L-Glutamate (R05085, EC 2.6.1.52). Catalysed by phosphoserine aminotransferase: serC (EcE24377A_1004).
4. O-Phospho-4-hydroxy-L-threonine => 2-Amino-3-oxo-4-phosphonooxybutyrate. O-Phospho-4-hydroxy-L-threonine + NAD+ <=> 2-Amino-3-oxo-4-phosphonooxybutyrate + NADH + H+ (R05681, EC 1.1.1.262). Catalysed by 4-hydroxythreonine-4-phosphate dehydrogenase: pdxA (EcE24377A_0056).
5. 2-Amino-3-oxo-4-phosphonooxybutyrate => 3-Amino-2-oxopropyl phosphate. 2-Amino-3-oxo-4-phosphonooxybutyrate <=> 3-Amino-2-oxopropyl phosphate + CO2 (R07406, EC 1.1.1.262). Catalysed by 4-hydroxythreonine-4-phosphate dehydrogenase: pdxA.
6. 3-Amino-2-oxopropyl phosphate => Pyridoxine phosphate. 3-Amino-2-oxopropyl phosphate + 1-Deoxy-D-xylulose 5-phosphate <=> Pyridoxine phosphate + Orthophosphate + 2 H2O (R05838, EC 2.6.99.2). Catalysed by pyridoxine 5-phosphate synthase: pdxJ (EcE24377A_2850).
7. Pyridoxine phosphate => Pyridoxal phosphate. Pyridoxine phosphate + Oxygen <=> Hydrogen peroxide + Pyridoxal phosphate (R00278, EC 1.4.3.5). Catalysed by pyridoxamine 5'-phosphate oxidase: pdxH (EcE24377A_1848).

Reaction sequence 11:
1. L-Glutamine => Carbamoyl phosphate. 2 ATP + L-Glutamine + HCO3- + H2O <=> 2 ADP + Orthophosphate + L-Glutamate + Carbamoyl phosphate (R00575, EC 6.3.5.5). Catalysed by carbamoyl-phosphate synthase large subunit: carB (EcE24377A_0034); carbamoyl-phosphate synthase small subunit: carA (EcE24377A_0033).
2. Carbamoyl phosphate => N-Carbamoyl-L-aspartate. Carbamoyl phosphate + L-Aspartate <=> Orthophosphate + N-Carbamoyl-L-aspartate (R01397, EC 2.1.3.2). Catalysed by aspartate carbamoyltransferase catalytic subunit: pyrB (EcE24377A_4818); aspartate carbamoyltransferase regulatory subunit: pyrI (EcE24377A_4817).
3. N-Carbamoyl-L-aspartate => (S)-Dihydroorotate. (S)-Dihydroorotate + H2O <=> N-Carbamoyl-L-aspartate (R01993, EC 3.5.2.3). Catalysed by dihydroorotase: pyrC (EcE24377A_1185).
4. (S)-Dihydroorotate => Orotate. (S)-Dihydroorotate + Quinone <=> Orotate + Hydroquinone (R01868, EC 1.3.5.2). Catalysed by dihydroorotate dehydrogenase: pyrD (EcE24377A_1060).
5. Orotate + 5-Phospho-alpha-D-ribose 1-diphosphate => Orotidine 5'-phosphate. Orotidine 5'-phosphate + Diphosphate <=> Orotate + 5-Phospho-alpha-D-ribose 1-diphosphate (R01870, EC 2.4.2.10). Catalysed by orotate phosphoribosyltransferase: pyrE (EcE24377A_4143).
6. Orotidine 5'-phosphate => UMP. Orotidine 5'-phosphate <=> UMP + CO2 (R00965, EC 4.1.1.23). Catalysed by orotidine-5'-phosphate decarboxylase: pyrF (EcE24377A_1484).

Reaction sequence 12:
1. UMP <=> UDP. ATP + UMP <=> ADP + UDP (R00158, EC 2.7.4.22). Catalysed by uridylate kinase: pyrH (EcE24377A_0175).
2. UDP <=> UTP. ATP + UDP <=> ADP + UTP (R00156, EC 2.7.4.6). Catalysed by nucleoside-diphosphate kinase: ndk (EcE24377A_2802).
3. UTP => CTP. ATP + UTP + Ammonia <=> ADP + Orthophosphate + CTP (R00571, EC 6.3.4.2). Catalysed by CTP synthase: pyrG (EcE24377A_3084). Alternatively: ATP + UTP + L-Glutamine + H2O <=> ADP + Orthophosphate + CTP + L-Glutamate (R00573, EC 6.3.4.2). Catalysed by CTP synthase: pyrG.
4. CTP <=> CDP. ATP + CDP <=> ADP + CTP (R00570, EC 2.7.4.6). Catalysed by nucleoside-diphosphate kinase: ndk.

Reaction sequence 13:
1. L-Aspartate => Iminoaspartate. L-Aspartate + Oxygen <=> Iminoaspartate + Hydrogen peroxide (R00481, EC 1.4.3.16). Catalysed by L-aspartate oxidase: nadB (EcE24377A_2862).
2. Iminoaspartate => Quinolinate. Quinolinate + 2 H2O + Orthophosphate <=> Iminoaspartate + Glycerone phosphate (R04292, EC 2.5.1.72). Catalysed by quinolinate synthase: nadA (EcE24377A_0777).
3. Quinolinate => Nicotinate D-ribonucleotide. Nicotinate D-ribonucleotide + Diphosphate + CO2 <=> Quinolinate + 5-Phospho-alpha-D-ribose 1-diphosphate (R03348, EC 2.4.2.19). Catalysed by nicotinate-nucleotide pyrophosphorylase (carboxylating): nadC (EcE24377A_0111).
4. Nicotinate D-ribonucleotide => Deamino-NAD+. ATP + Nicotinate D-ribonucleotide <=> Diphosphate + Deamino-NAD+ (R03005, EC 2.7.7.18). Catalysed by nicotinate-nucleotide adenylyltransferase: nadD (EcE24377A_0665).
5. Deamino-NAD+ => NAD+. ATP + Deamino-NAD+ + Ammonia <=> AMP + Diphosphate + NAD+ (R00189, EC 6.3.1.5). Catalysed by NAD+ synthase: nadE (EcE24377A_1961).

Reaction sequence 14:
1. L-Valine <=> 3-Methyl-2-oxobutanoic acid. L-Valine + 2-Oxoglutarate <=> 3-Methyl-2-oxobutanoic acid + L-Glutamate (R01214, EC 2.6.1.42). Catalysed by branched-chain amino acid aminotransferase: ilvE (EcE24377A_4281).
2. 3-Methyl-2-oxobutanoic acid => 2-Dehydropantoate. 5,10-Methylenetetrahydrofolate + 3-Methyl-2-oxobutanoic acid + H2O <=> Tetrahydrofolate + 2-Dehydropantoate (R01226, EC 2.1.2.11). Catalysed by 3-methyl-2-oxobutanoate hydroxymethyltransferase: panB (EcE24377A_0137).
3. 2-Dehydropantoate => (R)-Pantoate. (R)-Pantoate + NADP+ <=> 2-Dehydropantoate + NADPH + H+ (R02472, EC 1.1.1.169). Catalysed by 2-dehydropantoate 2-reductase: panE (EcE24377A_0457).
4. New starting compound: L-Aspartate => beta-Alanine. L-Aspartate <=> beta-Alanine + CO2 (R00489, EC 4.1.1.11). Catalysed by aspartate 1-decarboxylase: panD (EcE24377A_0133).
5. (R)-Pantoate + beta-Alanine => Pantothenate. ATP + (R)-Pantoate + beta-Alanine <=> AMP + Diphosphate + Pantothenate (R02473, EC 6.3.2.1). Catalysed by pantoate--beta-alanine ligase: panC (EcE24377A_0136).

Reaction sequence 15:
1. Pantothenate => D-4'-Phosphopantothenate. ATP + Pantothenate <=> ADP + D-4'-Phosphopantothenate (R03018, EC 2.7.1.33). Catalysed by type I pantothenate kinase: coaA (EcE24377A_4513).
2. D-4'-Phosphopantothenate => (R)-4'-Phosphopantothenoyl-L-cysteine. CTP + D-4'-Phosphopantothenate + L-Cysteine <=> CMP + Diphosphate + (R)-4'-Phosphopantothenoyl-L-cysteine (R04231, EC 6.3.2.5). Catalysed by phosphopantothenoylcysteine decarboxylase / phosphopantothenate---cysteine ligase: coaBC (EcE24377A_4140).
3. (R)-4'-Phosphopantothenoyl-L-cysteine => Pantetheine 4'-phosphate. (R)-4'-Phosphopantothenoyl-L-cysteine <=> Pantetheine 4'-phosphate + CO2 (R03269, EC 4.1.1.36). Catalysed by phosphopantothenoylcysteine decarboxylase / phosphopantothenate---cysteine ligase: coaBC.
4. Pantetheine 4'-phosphate => Dephospho-CoA. ATP + Pantetheine 4'-phosphate <=> Diphosphate + Dephospho-CoA (R03035, EC 2.7.7.3). Catalysed by pantetheine-phosphate adenylyltransferase: coaD (EcE24377A_4135).
5. Dephospho-CoA => CoA. ATP + Dephospho-CoA <=> ADP + CoA (R00130, EC 2.7.1.24). Catalysed by dephospho-CoA kinase: coaE (EcE24377A_0105).

Reaction sequence 16:
1. Pimeloyl-[acyl-carrier protein] => 8-Amino-7-oxononanoate. Pimeloyl-[acyl-carrier protein] + L-Alanine <=> 8-Amino-7-oxononanoate + Acyl-carrier protein + CO2 (R10124, EC 2.3.1.47). Catalysed by 8-amino-7-oxononanoate synthase: bioF (EcE24377A_0839).
2. New starting compound: Pimeloyl-CoA => 8-Amino-7-oxononanoate. Pimeloyl-CoA + L-Alanine <=> 8-Amino-7-oxononanoate + CoA + CO2 (R03210, EC 2.3.1.47). Catalysed by 8-amino-7-oxononanoate synthase: bioF.
3. 8-Amino-7-oxononanoate => 7,8-Diaminononanoate. S-Adenosyl-L-methionine + 8-Amino-7-oxononanoate <=> S-Adenosyl-4-methylthio-2-oxobutanoate + 7,8-Diaminononanoate (R03231, EC 2.6.1.62). Catalysed by adenosylmethionine---8-amino-7-oxononanoate aminotransferase: bioA (EcE24377A_0837).
4. 7,8-Diaminononanoate => Dethiobiotin. ATP + 7,8-Diaminononanoate + CO2 <=> ADP + Orthophosphate + Dethiobiotin (R03182, EC 6.3.3.3). Catalysed by dethiobiotin synthetase: bioD (EcE24377A_0841), EcE24377A_1799.
5. Dethiobiotin => Biotin. Dethiobiotin + Sulfur donor + 2 S-Adenosyl-L-methionine + 2 e- + 2 H+ <=> Biotin + 2 L-Methionine + 2 5'-Deoxyadenosine (R01078, EC 2.8.1.6). Catalysed by biotin synthase: bioB (EcE24377A_0838).

Reaction sequence 17:
1. GTP => (8S)-3',8-Cyclo-7,8-dihydroguanosine 5'-triphosphate. GTP + S-Adenosyl-L-methionine + Reduced acceptor <=> (8S)-3',8-Cyclo-7,8-dihydroguanosine 5'-triphosphate + 5'-Deoxyadenosine + L-Methionine + Acceptor (R09394, EC 4.1.99.22). Catalysed by GTP 3',8-cyclase: moaA (EcE24377A_0844).
2. (8S)-3',8-Cyclo-7,8-dihydroguanosine 5'-triphosphate => Precursor Z. (8S)-3',8-Cyclo-7,8-dihydroguanosine 5'-triphosphate + H2O <=> Precursor Z + Diphosphate (R11372, EC 4.6.1.17). Catalysed by cyclic pyranopterin monophosphate synthase: moaC (EcE24377A_0846).
3. Precursor Z => Molybdopterin. Precursor Z + 2 Thiocarboxy-[sulfur-carrier protein] <=> Molybdopterin + 2 Sulfur-carrier protein (R09395, EC 2.8.1.12). Catalysed by molybdopterin synthase catalytic subunit: moaE (EcE24377A_0848).
4. Molybdopterin => Adenylated molybdopterin. ATP + Molybdopterin <=> Diphosphate + Adenylated molybdopterin (R09726, EC 2.7.7.75). Catalysed by molybdopterin adenylyltransferase: moaB (EcE24377A_0845); molybdopterin adenylyltransferase: mog (EcE24377A_0009).
5. Adenylated molybdopterin => Molybdoenzyme molybdenum cofactor. Adenylated molybdopterin + Molybdate <=> Molybdoenzyme molybdenum cofactor + AMP + H2O (R09735, EC 2.10.1.1). Catalysed by molybdopterin molybdotransferase: moeA (EcE24377A_0898).

Reaction sequence 18:
1. IMP => N6-(1,2-Dicarboxyethyl)-AMP. GTP + IMP + L-Aspartate <=> GDP + Orthophosphate + N6-(1,2-Dicarboxyethyl)-AMP (R01135, EC 6.3.4.4). Catalysed by adenylosuccinate synthase: purA (EcE24377A_4736).
2. N6-(1,2-Dicarboxyethyl)-AMP => AMP. N6-(1,2-Dicarboxyethyl)-AMP <=> Fumarate + AMP (R01083, EC 4.3.2.2). Catalysed by adenylosuccinate lyase: purB (EcE24377A_1294).
3. AMP => ADP. ATP + AMP <=> 2 ADP (R00127, EC 2.7.4.3). Catalysed by adenylate kinase: adk (EcE24377A_0513).
4. ADP => ATP. ATP + NDP <=> ADP + Nucleoside triphosphate (R00331, EC 2.7.4.6). Catalysed by nucleoside-diphosphate kinase: ndk.

Reaction sequence 19:
1. Octanoyl-[acp] => [Lipoyl-carrier protein E2]-N6-octanoyl-L-lysine. Octanoyl-[acp] + Lipoyl-carrier protein E2 <=> [Lipoyl-carrier protein E2]-N6-octanoyl-L-lysine + Acyl-carrier protein (R12427, EC 2.3.1.181). Catalysed by lipoyl(octanoyl) transferase: lipB (EcE24377A_0655).
2. [Lipoyl-carrier protein E2]-N6-octanoyl-L-lysine => Enzyme N6-(dihydrolipoyl)lysine. [Lipoyl-carrier protein E2]-N6-octanoyl-L-lysine + [Fe-S] cluster scaffold protein carrying a [4Fe-4S]2+ cluster + 2 S-Adenosyl-L-methionine + 2 Reduced [2Fe-2S] ferredoxin + 8 H+ <=> Enzyme N6-(dihydrolipoyl)lysine + [Fe-S] cluster scaffold protein + 2 Hydrogen sulfide + 4 Fe2+ + 2 L-Methionine + 2 5'-Deoxyadenosine + 2 Oxidized [2Fe-2S] ferredoxin (R12423, EC 2.8.1.8). Catalysed by lipoyl synthase: lipA (EcE24377A_0652).
3. From the substrate of step 1: Octanoyl-[acp] => [Glycine cleavage system H]-N6-octanoyl-L-lysine. Octanoyl-[acp] + Glycine cleavage system H <=> [Glycine cleavage system H]-N6-octanoyl-L-lysine + Acyl-carrier protein (R12428, EC 2.3.1.181). Catalysed by lipoyl(octanoyl) transferase: lipB.
4. [Glycine cleavage system H]-N6-octanoyl-L-lysine => Dihydrolipoylprotein. [Glycine cleavage system H]-N6-octanoyl-L-lysine + [Fe-S] cluster scaffold protein carrying a [4Fe-4S]2+ cluster + 2 S-Adenosyl-L-methionine + 2 Reduced [2Fe-2S] ferredoxin + 8 H+ <=> Dihydrolipoylprotein + [Fe-S] cluster scaffold protein + 2 Hydrogen sulfide + 4 Fe2+ + 2 L-Methionine + 2 5'-Deoxyadenosine + 2 Oxidized [2Fe-2S] ferredoxin (R12424, EC 2.8.1.8). Catalysed by lipoyl synthase: lipA.

Reaction sequence 20:
1. L-Glutamate => gamma-L-Glutamyl-L-cysteine. ATP + L-Glutamate + L-Cysteine <=> ADP + Orthophosphate + gamma-L-Glutamyl-L-cysteine (R00894, EC 6.3.2.2). Catalysed by glutamate---cysteine ligase: gshA (EcE24377A_2971).
2. gamma-L-Glutamyl-L-cysteine => Glutathione. ATP + gamma-L-Glutamyl-L-cysteine + Glycine <=> ADP + Orthophosphate + Glutathione (R00497, EC 6.3.2.3). Catalysed by glutathione synthase: gshB (EcE24377A_3290).

Reaction sequence 21 (genes listed for only part of it):
1. Cob(II)yrinate a,c diamide => Adenosyl cobyrinate a,c diamide. 2 ATP + 2 Cob(II)yrinate a,c diamide + [Reduced NADPH---hemoprotein reductase] <=> 2 Triphosphate + 2 Adenosyl cobyrinate a,c diamide + [Oxidized NADPH---hemoprotein reductase] (R12184, EC 2.5.1.17). Catalysed by cob(I)alamin adenosyltransferase: btuR (EcE24377A_1468).
2. Adenosyl cobyrinate a,c diamide => Adenosyl cobyrinate hexaamide. Reaction R05225. No gene is listed for this step.
3. Adenosyl cobyrinate hexaamide => Adenosyl cobinamide. Reaction R07302. No gene is listed for this step.
4. Adenosyl cobinamide => Adenosyl cobinamide phosphate. Adenosyl cobinamide + ATP <=> Adenosyl cobinamide phosphate + ADP (R05221, EC 2.7.1.156). Catalysed by adenosylcobinamide kinase / adenosylcobinamide-phosphate guanylyltransferase: cobU (EcE24377A_2275). Alternatively: Adenosyl cobinamide + GTP <=> Adenosyl cobinamide phosphate + GDP (R06558, EC 2.7.1.156). Catalysed by adenosylcobinamide kinase / adenosylcobinamide-phosphate guanylyltransferase: cobU.
5. Adenosyl cobinamide phosphate => Adenosine-GDP-cobinamide. Adenosyl cobinamide phosphate + GTP <=> Adenosine-GDP-cobinamide + Diphosphate (R05222, EC 2.7.7.62). Catalysed by adenosylcobinamide kinase / adenosylcobinamide-phosphate guanylyltransferase: cobU.
6. New starting compound: Dimethylbenzimidazole => N1-(5-Phospho-alpha-D-ribosyl)-5,6-dimethylbenzimidazole. Nicotinate D-ribonucleotide + Dimethylbenzimidazole <=> Nicotinate + N1-(5-Phospho-alpha-D-ribosyl)-5,6-dimethylbenzimidazole + H+ (R04148, EC 2.4.2.21). Catalysed by nicotinate-nucleotide--dimethylbenzimidazole phosphoribosyltransferase: cobT (EcE24377A_2273).
7. N1-(5-Phospho-alpha-D-ribosyl)-5,6-dimethylbenzimidazole => alpha-Ribazole. N1-(5-Phospho-alpha-D-ribosyl)-5,6-dimethylbenzimidazole + H2O <=> alpha-Ribazole + Orthophosphate (R04594, EC 3.1.3.73). Catalysed by alpha-ribazole phosphatase: cobC (EcE24377A_0664).
8. Adenosine-GDP-cobinamide + alpha-Ribazole => Cobamide coenzyme. Cobamide coenzyme + GMP <=> Adenosine-GDP-cobinamide + alpha-Ribazole (R05223, EC 2.7.8.26). Catalysed by adenosylcobinamide-GDP ribazoletransferase: cobS (EcE24377A_2274).

Reaction sequence 22 (genes listed for only part of it):
1. Tetrahydrofolate => 5,10-Methylenetetrahydrofolate. 5,10-Methylenetetrahydrofolate + Glycine + H2O <=> Tetrahydrofolate + L-Serine (R00945, EC 2.1.2.1). Catalysed by glycine hydroxymethyltransferase: glyA (EcE24377A_2836).
2. 5,10-Methylenetetrahydrofolate <=> 5,10-Methenyltetrahydrofolate. 5,10-Methylenetetrahydrofolate + NADP+ <=> 5,10-Methenyltetrahydrofolate + NADPH (R01220, EC 1.5.1.5). Catalysed by methylenetetrahydrofolate dehydrogenase (NADP+) / methenyltetrahydrofolate cyclohydrolase: folD (EcE24377A_0570).
3. 5,10-Methenyltetrahydrofolate <=> 10-Formyltetrahydrofolate. 5,10-Methenyltetrahydrofolate + H2O <=> 10-Formyltetrahydrofolate + H+ (R01655, EC 3.5.4.9). Catalysed by methylenetetrahydrofolate dehydrogenase (NADP+) / methenyltetrahydrofolate cyclohydrolase: folD.
4. 10-Formyltetrahydrofolate => Tetrahydrofolate. Reaction R00943. No gene is listed for this step.

Further reactions:
- Coproporphyrin III => Fe-coproporphyrin III. Fe-coproporphyrin III + 2 H+ <=> Coproporphyrin III + Fe2+ (R11329, EC 4.99.1.9). Catalysed by protoporphyrin/coproporphyrin ferrochelatase: hemH.
- D-Fructose 6-phosphate => D-Mannose 6-phosphate. D-Mannose 6-phosphate <=> D-Fructose 6-phosphate (R00772, EC 5.3.1.8). Catalysed by mannose-6-phosphate isomerase: manA (EcE24377A_1821).
- D-Glucose 1-phosphate => UDP-glucose. UTP + D-Glucose 1-phosphate <=> Diphosphate + UDP-glucose (R00289, EC 2.7.7.9). Catalysed by UTP--glucose-1-phosphate uridylyltransferase: galU (EcE24377A_1385), galF (EcE24377A_2334).
- UDP-glucose => UDP-glucuronate. UDP-glucose + H2O + 2 NAD+ <=> UDP-glucuronate + 2 NADH + 2 H+ (R00286, EC 1.1.1.22). Catalysed by UDPglucose 6-dehydrogenase: ugd (EcE24377A_2319).
- beta-D-Glucuronoside => D-Glucuronate. H2O + beta-D-Glucuronoside <=> D-Glucuronate + Alcohol (R01478, EC 3.2.1.31). Catalysed by beta-glucuronidase: uidA (EcE24377A_1825).
- Thiamin monophosphate => Thiamine. Thiamin monophosphate + H2O <=> Thiamine + Orthophosphate (R02135, EC 3.1.3.1). Catalysed by alkaline phosphatase: phoA.
- 8-Amino-7-(carboxyamino)nonanoate => Dethiobiotin. 8-Amino-7-(carboxyamino)nonanoate + ATP <=> Dethiobiotin + ADP + Orthophosphate (R12934, EC 6.3.3.3). Catalysed by dethiobiotin synthetase: bioD, EcE24377A_1799.
- Chorismate => 4-Amino-4-deoxychorismate. Chorismate + L-Glutamine <=> 4-Amino-4-deoxychorismate + L-Glutamate (R01716, EC 2.6.1.85). Catalysed by para-aminobenzoate synthetase component II: pabA (EcE24377A_3830); para-aminobenzoate synthetase component I: pabB (EcE24377A_2040).
- 4-Amino-4-deoxychorismate => 4-Aminobenzoate. 4-Amino-4-deoxychorismate <=> 4-Aminobenzoate + Pyruvate (R05553, EC 4.1.3.38). Catalysed by 4-amino-4-deoxychorismate lyase: pabC (EcE24377A_1217).
- Phylloquinone => Phylloquinol. Phylloquinone + NADH + H+ <=> Phylloquinol + NAD+ (R03816, EC 1.6.5.2). Catalysed by NAD(P)H dehydrogenase (quinone): wrbA (EcE24377A_1122); NAD(P)H dehydrogenase (quinone): EcE24377A_4780.
- Heme => Heme O. Heme + H2O + trans,trans-Farnesyl diphosphate <=> Heme O + Diphosphate (R07411, EC 2.5.1.141). Catalysed by heme o synthase: cyoE (EcE24377A_0463).
- GTP => 7,8-Dihydroneopterin 3'-triphosphate. GTP + H2O <=> 7,8-Dihydroneopterin 3'-triphosphate + Formate (R00424, EC 3.5.4.16). Catalysed by GTP cyclohydrolase IA: folE.
- 7,8-Dihydroneopterin 3'-triphosphate => 6-Pyruvoyltetrahydropterin. 7,8-Dihydroneopterin 3'-triphosphate <=> 6-Pyruvoyltetrahydropterin + Triphosphate (R04286, EC 4.2.3.12). Catalysed by 6-pyruvoyltetrahydropterin/6-carboxytetrahydropterin synthase: queD (EcE24377A_3067).
- 4-Methyl-5-(2-phosphooxyethyl)thiazole + 4-Amino-5-hydroxymethyl-2-methylpyrimidine diphosphate => Thiamin monophosphate. 4-Amino-5-hydroxymethyl-2-methylpyrimidine diphosphate + 4-Methyl-5-(2-phosphooxyethyl)thiazole <=> Diphosphate + Thiamin monophosphate (R03223, EC 2.5.1.3). Catalysed by thiamine-phosphate pyrophosphorylase: thiE.
- Menaquinone => Menaquinol. Menaquinone + H+ + NADH <=> Menaquinol + NAD+ (R02964, EC 1.6.5.2). Catalysed by NAD(P)H dehydrogenase (quinone): wrbA; NAD(P)H dehydrogenase (quinone): EcE24377A_4780.
- NAD+ => NADP+. ATP + NAD+ <=> ADP + NADP+ (R00104, EC 2.7.1.23). Catalysed by NAD+ kinase: ppnK (EcE24377A_2899).
- Dihydrofolate <=> Folate. Dihydrofolate + NAD+ <=> Folate + NADH + H+ (R02235, EC 1.5.1.3). Catalysed by dihydrofolate reductase: folA.
- Folate => Tetrahydrofolate. Tetrahydrofolate + 2 NAD+ <=> Folate + 2 NADH + 2 H+ (R00937, EC 1.5.1.3). Catalysed by dihydrofolate reductase: folA.
- Tetrahydrofolate <=> THF-L-glutamate. ATP + Tetrahydrofolate + L-Glutamate <=> ADP + Orthophosphate + THF-L-glutamate (R00942, EC 6.3.2.17). Catalysed by dihydrofolate synthase / folylpolyglutamate synthase: folC.
- Folate => Tetrahydrofolate. Tetrahydrofolate + 2 NADP+ <=> Folate + 2 NADPH + 2 H+ (R00940, EC 1.5.1.3). Catalysed by dihydrofolate reductase: folA.
- Dihydrofolate <=> Folate. Dihydrofolate + NADP+ <=> Folate + NADPH + H+ (R02236, EC 1.5.1.3). Catalysed by dihydrofolate reductase: folA.
- 4-Amino-5-hydroxymethyl-2-methylpyrimidine => 4-Amino-2-methyl-5-(phosphooxymethyl)pyrimidine. ATP + 4-Amino-5-hydroxymethyl-2-methylpyrimidine <=> ADP + 4-Amino-2-methyl-5-(phosphooxymethyl)pyrimidine (R03471, EC 2.7.1.49). Catalysed by hydroxymethylpyrimidine/phosphomethylpyrimidine kinase: thiD.
- 5-(2-Hydroxyethyl)-4-methylthiazole => 4-Methyl-5-(2-phosphooxyethyl)thiazole. ATP + 5-(2-Hydroxyethyl)-4-methylthiazole <=> ADP + 4-Methyl-5-(2-phosphooxyethyl)thiazole (R04448, EC 2.7.1.50). Catalysed by hydroxyethylthiazole kinase: thiM (EcE24377A_2392).
- Enzyme N6-(dihydrolipoyl)lysine <=> Enzyme N6-(lipoyl)lysine. Enzyme N6-(dihydrolipoyl)lysine + NAD+ <=> Enzyme N6-(lipoyl)lysine + NADH + H+ (R07618, EC 1.8.1.4). Catalysed by dihydrolipoyl dehydrogenase: lpdA (EcE24377A_0118).
- Pyridoxal <=> Pyridoxal phosphate. ATP + Pyridoxal <=> ADP + Pyridoxal phosphate (R00174, EC 2.7.1.35). Catalysed by pyridoxine kinase: pdxY (EcE24377A_1846), pdxK (EcE24377A_2705).
- L-Methionine => S-Adenosyl-L-methionine. Orthophosphate + Diphosphate + S-Adenosyl-L-methionine <=> ATP + L-Methionine + H2O (R00177, EC 2.5.1.6). Catalysed by S-adenosylmethionine synthetase: metK (EcE24377A_3284).
- Nicotinamide => Nicotinate. Nicotinamide + H2O <=> Nicotinate + Ammonia (R01268, EC 3.5.1.19). Catalysed by nicotinamidase/pyrazinamidase: pncA (EcE24377A_1992).
- Nicotinate => Nicotinate D-ribonucleotide. Nicotinate D-ribonucleotide + Diphosphate + ADP + Orthophosphate <=> Nicotinate + 5-Phospho-alpha-D-ribose 1-diphosphate + ATP + H2O + H+ (R01724, EC 6.3.4.21). Catalysed by nicotinate phosphoribosyltransferase: pncB (EcE24377A_1031).
- Cob(I)alamin => Cobamide coenzyme. ATP + Cob(I)alamin <=> Triphosphate + Cobamide coenzyme (R01492, EC 2.5.1.154, 2.5.1.17). Catalysed by ethanolamine utilization cobalamin adenosyltransferase: eutT (EcE24377A_2736); cob(I)alamin adenosyltransferase: btuR.
- Pyridoxine <=> Pyridoxine phosphate. ATP + Pyridoxine <=> ADP + Pyridoxine phosphate (R01909, EC 2.7.1.35). Catalysed by pyridoxine kinase: pdxY, pdxK.
- L-Cysteine => [Enzyme]-S-sulfanylcysteine. [Enzyme]-cysteine + L-Cysteine <=> [Enzyme]-S-sulfanylcysteine + L-Alanine (R07460, EC 2.8.1.7). Catalysed by cysteine desulfurase: iscS (EcE24377A_2815).
- Octanoic acid => [Lipoyl-carrier protein E2]-N6-octanoyl-L-lysine. ATP + Octanoic acid + Lipoyl-carrier protein E2 <=> [Lipoyl-carrier protein E2]-N6-octanoyl-L-lysine + AMP + Diphosphate (R12429, EC 6.3.1.20). Catalysed by lipoate---protein ligase: lplA (EcE24377A_4985).
- 7,8-Dihydrobiopterin => Tetrahydrobiopterin. Tetrahydrobiopterin + NADP+ <=> 7,8-Dihydrobiopterin + NADPH + H+ (R11765, EC 1.5.1.3). Catalysed by dihydrofolate reductase: folA.
- THF-polyglutamate <=> THF-polyglutamate. ATP + THF-polyglutamate(n) + L-Glutamate <=> ADP + Orthophosphate + THF-polyglutamate(n+1) (R04241, EC 6.3.2.17). Catalysed by dihydrofolate synthase / folylpolyglutamate synthase: folC.

Other genes on the map:
- EcE24377A_3639: sterol-binding protein [K24843]

This pathway is Biosynthesis of cofactors - Escherichia coli O139:H28 E24377A (ETEC).
KEGG pathway ecw01240

Modules complete in this genome:
- Riboflavin biosynthesis, plants and bacteria, GTP => riboflavin/FMN/FAD (M00125)
- Tetrahydrofolate biosynthesis, GTP => THF (M00126)
- Thiamine biosynthesis, prokaryotes, AIR (+ DXP/tyrosine) => TMP/TPP (M00127)
- Adenine ribonucleotide biosynthesis, IMP => ADP,ATP (M00049)
- De novo pyrimidine biosynthesis, glutamine (+ PRPP) => UMP (M00051)
- Pyrimidine ribonucleotide biosynthesis, UMP => UDP/UTP,CDP/CTP (M00052)
- NAD biosynthesis, aspartate => quinolinate => NAD (M00115)
- Menaquinone biosynthesis, chorismate (+ polyprenyl-PP) => menaquinol (M00116)
- Ubiquinone biosynthesis, prokaryotes, chorismate (+ polyprenyl-PP) => ubiquinol (M00117)
- Glutathione biosynthesis, glutamate => glutathione (M00118)
- Pantothenate biosynthesis, valine/L-aspartate => pantothenate (M00119)
- Coenzyme A biosynthesis, pantothenate => CoA (M00120)
- Heme biosynthesis, plants and bacteria, glutamate => heme (M00121)
- Biotin biosynthesis, pimeloyl-ACP/CoA => biotin (M00123)
- Pyridoxal phosphate biosynthesis, erythrose-4P => pyridoxal-P (M00124)
- Pimeloyl-ACP biosynthesis, BioC-BioH pathway, malonyl-ACP => pimeloyl-ACP (M00572)
- Siroheme biosynthesis, glutamyl-tRNA => siroheme (M00846)
- Lipoic acid biosynthesis, plants and bacteria, octanoyl-ACP => dihydrolipoyl-E2/H (M00881)
- Molybdenum cofactor biosynthesis, GTP => molybdenum cofactor (M00880)
- Ubiquinone biosynthesis, O2-independent, prokaryotes, chorismate (+ polyprenyl-PP) => ubiquinol (M00989)
